Cardiolipin Biosynthesis CL(i-14:0/16:0/a-17:0/i-17:0) (SMP0235777)

Organism: Homo sapiens
Category: Metabolite Pathway / Metabolic

Summary
Cardiolipin (CL) is an important component of the inner mitochondrial membrane where it constitutes about 20% of the total lipid composition. It is essential for the optimal function of numerous enzymes that are involved in mitochondrial energy metabolism (Wikipedia). Cardiolipin biosynthesis occurs mainly in the mitochondria, but there also exists an alternative synthesis route for CDP-diacylglycerol that takes place in the endoplasmic reticulum. This second route may supplement this pathway. All membrane-localized enzymes are coloured dark green in the image. First, dihydroxyacetone phosphate (or glycerone phosphate) from glycolysis is used by the cytosolic enzyme glycerol-3-phosphate dehydrogenase [NAD(+)] to synthesize sn-glycerol 3-phosphate. Second, the mitochondrial outer membrane enzyme glycerol-3-phosphate acyltransferase esterifies an acyl-group to the sn-1 position of sn-glycerol 3-phosphate to form 1-acyl-sn-glycerol 3-phosphate (lysophosphatidic acid or LPA). Third, the enzyme 1-acyl-sn-glycerol-3-phosphate acyltransferase converts LPA into phosphatidic acid (PA or 1,2-diacyl-sn-glycerol 3-phosphate) by esterifying an acyl-group to the sn-2 position of the glycerol backbone. PA is then transferred to the inner mitochondrial membrane to continue cardiolipin synthesis. Fourth, magnesium-dependent phosphatidate cytidylyltransferase catalyzes the conversion of PA into CDP-diacylglycerol. Fifth, CDP-diacylglycerol--glycerol-3-phosphate 3-phosphatidyltransferase synthesizes phosphatidylglycerophosphate (PGP). Sixth, phosphatidylglycerophosphatase and protein-tyrosine phosphatase dephosphorylates PGP to form phosphatidylglycerol (PG). Last, cardiolipin synthase catalyzes the synthesis of cardiolipin by transferring a phosphatidyl group from a second CDP-diacylglycerol to PG. It requires a divalent metal cation cofactor.

Reactions among these elements
1. Dihydroxyacetone phosphate + NADH => Glycerol 3-phosphate + NAD; catalysed by Glycerol-3-phosphate dehydrogenase [NAD(+)], cytoplasmic (GPD1)
2. Isotetradecanoyl-CoA + Glycerol 3-phosphate => Coenzyme A + LysoPA(i-14:0/0:0); catalysed by Glycerol-3-phosphate acyltransferase (GPAM)

Proteins
Glycerol-3-phosphate dehydrogenase [NAD(+)], cytoplasmic (GPD1, P21695); 1-Acyl-sn-glycerol-3-phosphate acyltransferase epsilon (AGPAT5, Q9NUQ2); Phosphatidate cytidylyltransferase 2 (CDS2, O95674); CDP-diacylglycerol--glycerol-3-phosphate 3-phosphatidyltransferase, mitochondrial (PGS1, Q32NB8); Phosphatidylglycerophosphatase and protein-tyrosine phosphatase 1 (PTPMT1, Q8WUK0); Cardiolipin synthase (CRLS1, Q9UJA2); Glycerol-3-phosphate acyltransferase

Genes in the diagram
GPAM

Metabolites
CDP-DG(a-17:0/i-17:0); Coenzyme A; Cytidine monophosphate; Cytidine triphosphate; Dihydroxyacetone phosphate; Glycerol 3-phosphate; Hydrogen Ion; Isotetradecanoyl-CoA; LysoPA(i-14:0/0:0); NAD; NADH; PG(16:0/16:0); Phosphate; Pyrophosphate; Water

References
PMID 16678169, PMID 21173190, PMID 22409430, PMID 16460752, PMID 24549054, PMID 7772607, PMID 14702039, PMID 17974005